Pyrimidine synthesis in Phocaeicola dorei DSM 17855
Subsystem of Bacteroides dorei DSM 17855 (cgj-tang/MAMBO_MCMC_run), a genome-scale metabolic model of Phocaeicola dorei DSM 17855. It holds 12 reactions and 2 genes.
The model file names no subsystems; reactions are grouped by the subsystem or pathway that their identifiers have in BiGG, VMH, KEGG or MetaCyc, so a group may be only a fragment of its pathway.

- Orotate + 5-Phospho-alpha-D-ribose 1-diphosphate -> Orotidine 5'-phosphate + Diphosphate in the cytosol. Orotidine-5'-phosphate pyrophosphate phosphoribosyltransferase (EC 2.4.2.10), encoded by 483217.6.peg.4302 [g538].
- Cytidine + dCTP -> CMP + dCDP + H+ in the cytosol. cytidine kinase (dCTP:Cytidine) (EC 2.7.1.48), encoded by 0000000.0.peg.3502 [g212].
- Cytidine + dUTP -> CMP + dUDP + H+ in the cytosol. cytidine kinase (dUTP:Cytidine) (EC 2.7.1.48), encoded by 0000000.0.peg.3502 [g212].
- Cytidine + dATP -> CMP + dADP + H+ in the cytosol. cytidine kinase (dATP:Cytidine) (EC 2.7.1.48), encoded by 0000000.0.peg.3502 [g212].
- Cytidine + dGTP -> CMP + dGDP + H+ in the cytosol. cytidine kinase (dGTP:Cytidine) (EC 2.7.1.48), encoded by 0000000.0.peg.3502 [g212].
- Cytidine + dTTP -> CMP + dTDP + H+ in the cytosol. cytidine kinase (dTTP:Cytidine) (EC 2.7.1.48), encoded by 0000000.0.peg.3502 [g212].
- Uridine + UTP -> H+ + UDP + UMP in the cytosol. uridine kinase (UTP:Uridine) (EC 2.7.1.48), encoded by 0000000.0.peg.3502 [g212].
- dCTP + Uridine -> dCDP + H+ + UMP in the cytosol. uridine kinase (dCTP:Uridine) (EC 2.7.1.48), encoded by 0000000.0.peg.3502 [g212].
- dUTP + Uridine -> dUDP + H+ + UMP in the cytosol. uridine kinase (dUTP:Uridine) (EC 2.7.1.48), encoded by 0000000.0.peg.3502 [g212].
- dATP + Uridine -> dADP + H+ + UMP in the cytosol. uridine kinase (dATP:Uridine) (EC 2.7.1.48), encoded by 0000000.0.peg.3502 [g212].
- dGTP + Uridine -> dGDP + H+ + UMP in the cytosol. uridine kinase (dGTP:Uridine) (EC 2.7.1.48), encoded by 0000000.0.peg.3502 [g212].
- dTTP + Uridine -> dTDP + H+ + UMP in the cytosol. uridine kinase (dTTP:Uridine) (EC 2.7.1.48), encoded by 0000000.0.peg.3502 [g212].